Lipopolysaccharide biosynthesis in Eubacterium biforme DSM 3989
Subsystem of AGORA 1.03 Eubacterium biforme DSM 3989, a genome-scale metabolic model of Eubacterium biforme DSM 3989. It holds 3 reactions and 4 genes.

1. D-glycero-D-manno-heptose 1,7-bisphosphate phosphatase (GMHEPPA)
   D-Glycero-D-manno-heptose 1,7-bisphosphate + Water -> D-Glycero-D-manno-heptose 1-phosphate + hydrogenphosphate  (cytosol)
   Genes: 518637.5.peg.120

2. sedoheptulose 7-phosphate isomerase (reversible) (S7PIr)
   Sedoheptulose 7-phosphate <-> D-Glycero-D-manno-heptose 7-phosphate  (cytosol)
   Genes: 518637.5.peg.119

3. dTDP-4-dehydrorhamnose reductase, reversible (TDPDRRr)
   dTDP-4-dehydro-6-deoxy-L-mannose(2-) + proton + Nicotinamide adenine dinucleotide phosphate - reduced <-> dTDP-L-rhamnose + Nicotinamide adenine dinucleotide phosphate  (cytosol)
   Genes: 518637.5.peg.107 and 518637.5.peg.1816

Genes: 518637.5.peg.120, 518637.5.peg.119, 518637.5.peg.107, 518637.5.peg.1816